suberin monomers biosynthesis in an organism or community that the file does not name
Subsystem of Generated from BioCyc Pathway/Genome Database (eriwitt/SBMLComp), a genome-scale metabolic model of an organism or community that the file does not name. It holds 4 reactions and 5 genes.
The model file names no subsystems; reactions are grouped by the subsystem or pathway that their identifiers have in BiGG, VMH, KEGG or MetaCyc, so a group may be only a fragment of its pathway.

reaction | equation | compartment | EC | gene rule | PMID
acyl-coa thiolase (c18:1(c9)) | oleoyl-CoA + H2O => H+ + oleate + CoA | CCO-CYTOSOL | 3.1.2.2 | (SFUM_RS06340) or (SFUM_RS14705) | -
Palmitoyl-CoA hydrolase | palmitoyl-CoA + H2O => H+ + palmitate + CoA | CCO-CYTOSOL | 3.1.2.2 | (SFUM_RS06340) or (SFUM_RS14705) | -
RXN-16418 | alpha,omega-9Z-octadecenedioate + CoA + ATP <=> omega-carboxy-(9Z)-octadec-9-enoyl-CoA + diphosphate + AMP | CCO-CYTOSOL | 6.2.1.3 | (SFUM_RS00580) or (SFUM_RS01520) or (SFUM_RS10175) | -
RXN-16389 | 16-hydroxypalmitate + CoA + ATP <=> 16-hydroxypalmitoyl-CoA + diphosphate + AMP | CCO-CYTOSOL | 6.2.1.3 | (SFUM_RS10175) or (SFUM_RS01520) or (SFUM_RS00580) | -